KBase model GCF_000215975.1: Cysteine and methionine metabolism
Organism: Thermodesulfobacterium geofontis OPF15
10 reactions and 6 genes.
The model file names no subsystems; reactions are grouped by the subsystem or pathway that their identifiers have in BiGG, VMH, KEGG or MetaCyc, so a group may be only a fragment of its pathway.

- H2S + O-Acetyl-L-serine → Acetate + L-Cysteine in the cytosol. O3-acetyl-L-serine:hydrogen-sulfide 2-amino-2-carboxyethyltransferase (EC 2.5.1.47, 2.5.1.65), encoded by TOPB45_RS01395. KEGG R00897.
- methylthioribose-1-phosphate ⇌ methylthioribulose-1-phosphate in the cytosol. 5-Methylthio-5-deoxy-D-ribose-1-phosphate ketol-isomerase (EC 5.3.1.23), encoded by TOPB45_RS07805. KEGG R04420.
- H2O + S-Adenosyl-homocysteine ⇌ Homocysteine + Adenosine in the cytosol. S-Adenosyl-L-homocysteine hydrolase (EC 3.3.1.1), encoded by TOPB45_RS03240. KEGG R00192.
- Homocysteine + 5-Methyltetrahydrofolate → L-Methionine + Tetrahydrofolate in the cytosol. 5-Methyltetrahydrofolate:L-homocysteine S-methyltransferase (EC 2.1.1.13), no gene assigned. KEGG R00946.
- H2O + ATP + L-Methionine → Phosphate + PPi + S-Adenosyl-L-methionine + H+ in the cytosol. ATP:L-methionine S-adenosyltransferase (EC 2.5.1.6), encoded by TOPB45_RS03235. KEGG R00177.
- S-Adenosyl-L-methionine + H+ → CO2 + S-Adenosylmethioninamine in the cytosol. S-adenosyl-L-methionine carboxy-lyase [(5-deoxy-5-adenosyl)(3-aminopropyl)methylsulfonium-forming] (EC 4.1.1.50), no gene assigned. KEGG R00178.
- Putrescine + S-Adenosylmethioninamine → H+ + 5-Methylthioadenosine + Spermidine in the cytosol. S-Adenosylmethioninamine:putrescine 3-aminopropyltransferase (EC 2.5.1.16), encoded by TOPB45_RS01185 and TOPB45_RS03840. KEGG R01920.
- NH3 + Pyruvate + H+ + H2S → H2O + L-Cysteine in the cytosol. L-Cysteine hydrogen-sulfide-lyase (deaminating; pyruvate-forming) (EC 4.1.99.1, 4.4.1.1, 4.4.1.28), no gene assigned. KEGG R00782.
- Acetyl-CoA + L-Homoserine → CoA + O-Acetyl-L-homoserine in the cytosol. Acetyl-CoA:L-homoserine O-acetyltransferase (EC 2.3.1.31), no gene assigned. KEGG R01776.
- H2S + O-Acetyl-L-homoserine → Acetate + Homocysteine in the cytosol. O-acetyl-L-homoserine:hydrogen sulfide S-(3-amino-3-carboxypropyl)transferase (EC 2.5.1.49, 4.2.99.10), no gene assigned. KEGG R01287.

Genes: TOPB45_RS01395, TOPB45_RS07805, TOPB45_RS03235, TOPB45_RS01185, TOPB45_RS03840, TOPB45_RS03240